argininedegradationI(arginasepathway) in Zea mays
Subsystem of PlantCoreMetabolism v1.3.0 (sshameer/Sorghum), a genome-scale metabolic model of Zea mays. It holds 4 reactions and 1 gene.

reaction | equation | compartment | EC | gene rule | PMID
ARGINASE-RXN:Arginase | H2O + L-Arginine => Urea + L-ORNITHINE | mitochondrion | 3.5.3.1 | Zm00001d024908 | -
ORNITHINE-GLU-AMINOTRANSFORASE-RXN:Ornithine--oxo-acid aminotransferase | L-ORNITHINE + 2-KETOGLUTARATE <=> L GLUTAMATE GAMMA SEMIALDEHYDE + L-Glutamate | mitochondrion | 2.6.1.13 | - | -
SPONTPRO-RXN:NIL | L GLUTAMATE GAMMA SEMIALDEHYDE <=> H+ + L-DELTA-PYRROLINE_5-CARBOXYLATE + H2O | mitochondrion | - | - | -
SPONTPRO-RXN:NIL | L-GLUTAMATE-GAMMA-SEMIALDEHYDE_c <=> L-DELTA1-PYRROLINE-5-CARBOXYLATE_c + H2O | cytoplasm | - | - | -